One subsystem of filtered-Reactions.tbl (DriesClose/Validation-PaRMMoSaHN), a genome-scale metabolic model of an organism or community that the file does not name: 19 reactions and 2 genes.

- CoA + 3-Oxoadipyl-CoA => Acetyl-CoA + Succinyl-CoA in the cytosol. Succinyl-CoA:acetyl-CoA C-acyltransferase (EC 2.3.1.9, 2.3.1.16), encoded by KDHFCO_04870 or KDHFCO_10185. KEGG R00829; MetaNetX MNXR94967.
- Acetyl-CoA + Propionyl-CoA <=> CoA + 2-Methylacetoacetyl-CoA in the cytosol. acetyl-CoA:propanoyl-CoA 2-C-acetyltransferase (EC 2.3.1.9, 2.3.1.16), encoded by KDHFCO_04870 or KDHFCO_10185. KEGG R00927; MetaNetX MNXR95195.
- Acetyl-CoA + Butyryl-CoA <=> CoA + 3-Oxohexanoyl-CoA in the cytosol. butanoyl-CoA:acetyl-CoA C-butanoyltransferase (EC 2.3.1.9, 2.3.1.16), encoded by KDHFCO_04870 or KDHFCO_10185. KEGG R01177; MetaNetX MNXR95196.
- Acetyl-CoA + Octanoyl-CoA <=> CoA + 3-Oxodecanoyl-CoA in the cytosol. Octanoyl-CoA:acetyl-CoA C-acyltransferase (EC 2.3.1.9, 2.3.1.16), encoded by KDHFCO_04870 or KDHFCO_10185. KEGG R03778; MetaNetX MNXR95198.
- Acetyl-CoA + Myristoyl-CoA <=> CoA + 3-Oxopalmitoyl-CoA in the cytosol. myristoyl-CoA:acetylCoA C-myristoyltransferase (EC 2.3.1.9, 2.3.1.16), encoded by KDHFCO_04870 or KDHFCO_10185. KEGG R03991; MetaNetX MNXR95203.
- Acetyl-CoA + Decanoyl-CoA <=> CoA + 3-Oxododecanoyl-CoA in the cytosol. Decanoyl-CoA:acetyl-CoA C-acyltransferase (EC 2.3.1.9, 2.3.1.16), encoded by KDHFCO_04870 or KDHFCO_10185. KEGG R04742; MetaNetX MNXR95200.
- Acetyl-CoA + Hexanoyl-CoA <=> CoA + 3-Oxooctanoyl-CoA in the cytosol. Hexanoyl-CoA:acetyl-CoA C-acyltransferase (EC 2.3.1.9, 2.3.1.16), encoded by KDHFCO_04870 or KDHFCO_10185. KEGG R04747; MetaNetX MNXR109092.
- CoA + Benzoyl acetyl-CoA <=> H+ + Acetyl-CoA + Benzoyl-CoA in the cytosol. rxn03796 (EC 2.3.1.9, 2.3.1.16), encoded by KDHFCO_04870 or KDHFCO_10185. KEGG R05506; MetaNetX MNXR109642.
- Acetyl-CoA + Acyl-CoA <=> CoA + 3-Oxoacyl-CoA in the cytosol. Acyl-CoA:acetyl-CoA C-acyltransferase (EC 2.3.1.9, 2.3.1.16), encoded by KDHFCO_04870 or KDHFCO_10185. KEGG R00391; MetaNetX MNXR100928.
- Acetyl-CoA + Lauroyl-CoA <=> CoA + 3-Oxotetradecanoyl-CoA in the cytosol. Lauroyl-CoA:acetyl-CoA C-acyltransferase (EC 2.3.1.9, 2.3.1.16), encoded by KDHFCO_04870 or KDHFCO_10185. KEGG R03858; MetaNetX MNXR95201.
- Acetyl-CoA + OPC6-CoA <=> CoA + 3-Oxo-OPC8-CoA in the cytosol. rxn07681 (EC 2.3.1.9, 2.3.1.16), encoded by KDHFCO_04870 or KDHFCO_10185. KEGG R07891; MetaNetX MNXR111474.
- Acetyl-CoA + OPC4-CoA <=> CoA + 3-Oxo-OPC6-CoA in the cytosol. rxn07685 (EC 2.3.1.9, 2.3.1.16), encoded by KDHFCO_04870 or KDHFCO_10185. KEGG R07895; MetaNetX MNXR111478.
- Acetyl-CoA + (+)-7-Isojasmonic acid CoA <=> CoA + 3-Oxo-OPC4-CoA in the cytosol. rxn07689 (EC 2.3.1.9, 2.3.1.16), encoded by KDHFCO_04870 or KDHFCO_10185. KEGG R07899; MetaNetX MNXR111482.
- Acetyl-CoA + (4Z,7Z,10Z,13Z,16Z,19Z)-Docosahexaenoyl-CoA <=> CoA + (6Z,9Z,12Z,15Z,18Z,21Z)-3-Oxotetracosahexa-6,9,12,15,18,21-enoyl-CoA in the cytosol. rxn07727 (EC 2.3.1.9, 2.3.1.16), encoded by KDHFCO_04870 or KDHFCO_10185. KEGG R07937; MetaNetX MNXR111520.
- Acetyl-CoA + (4Z,7Z,10Z,13Z,16Z)-Docosapentaenoyl-CoA <=> CoA + (6Z,9Z,12Z,15Z,18Z)-3-Oxotetracosapenta-6,9,12,15,18-enoyl-CoA in the cytosol. rxn07743 (EC 2.3.1.9, 2.3.1.16), encoded by KDHFCO_04870 or KDHFCO_10185. KEGG R07953; MetaNetX MNXR111536.
- CoA + 7-Methyl-3-oxo-6-octenoyl-CoA <=> Acetyl-CoA + 5-Methylhex-4-enoyl-CoA in the cytosol. 7-methyl-3-oxo-6-octenoyl-CoA:acetyl-CoA C-acyltransferase (EC 2.3.1.9, 2.3.1.16), encoded by KDHFCO_04870 or KDHFCO_10185. KEGG R08091; MetaNetX MNXR111670.
- CoA + 5-Methyl-3-oxo-4-hexenoyl-CoA <=> H+ + Acetyl-CoA + Dimethylacryloyl-CoA in the cytosol. 3-methylcrotonyl-CoA:acetyl-CoA C-acyltransferase (EC 2.3.1.9, 2.3.1.16), encoded by KDHFCO_04870 or KDHFCO_10185. KEGG R08095; MetaNetX MNXR111674.
- CoA + 3alpha,7alpha-Dihydroxy-5beta-24-oxocholestanoyl-CoA => Propionyl-CoA + Chenodeoxyglycocholoyl-CoA in the cytosol. acetyl-CoA C-acyltransferase, putative / 3-ketoacyl-CoA thiolase, putative (EC 2.3.1.9, 2.3.1.16), encoded by KDHFCO_04870 or KDHFCO_10185.
- CoA + 3-Oxostearoyl-CoA => H+ + Acetyl-CoA + Palmitoyl-CoA in the cytosol. 3-ketoacyl-CoA thiolase (EC 2.3.1.9, 2.3.1.16), encoded by KDHFCO_04870 or KDHFCO_10185.

Subsystem: benzoyl-CoA biosynthesis